One subsystem of SRR9205822.asm1 (Gibbons-Lab/2021_microbiome_course_data), a genome-scale metabolic model of an organism or community that the file does not name: 6 reactions and 7 genes.
The model file names no subsystems; reactions are grouped by the subsystem or pathway that their identifiers have in BiGG, VMH, KEGG or MetaCyc, so a group may be only a fragment of its pathway.

1. Deamino-NAD+ nucleotidohydrolase, EC 3.6.1.22, 3.6.1.9
   Deamino-NAD+ + H2O => AMP + 2 H+ + Nicotinate D-ribonucleotide  (cytosol)
   Genes: k141_11_72 or k141_71_68
   KEGG R03004; MetaNetX MNXR97624

2. 5'-nucleotidase, EC 3.1.3.-, 3.1.3.5
   H2O + Nicotinate D-ribonucleotide => Nicotinate D-ribonucleoside + Phosphate  (cytosol)
   Genes: k141_15_56 or k141_95_213 or k141_95_30
   Rhea 30935, 30936; KEGG R03346; MetaNetX MNXR102027

3. Nicotinate-mononucleotide adenylyltransferase, EC 6.3.5.1
   ATP + Deamino-NAD+ + L-Glutamine + H2O => AMP + L-Glutamate + H+ + NAD+ + Diphosphate  (cytosol)
   Genes: k141_12_113
   Rhea 24384, 24385; KEGG R00257; MetaNetX MNXR97678

4. Nicotinamide ribonucleotide phosphohydrolase, EC 3.1.3.-, 3.1.3.5
   H2O + NMN => Phosphate + N Ribosylnicotinamide  (cytosol)
   Genes: k141_15_56 or k141_95_213 or k141_95_30
   Rhea 30815, 30816; KEGG R02323; MetaNetX MNXR101970

5. Purine nucleoside phosphorylase, EC 2.4.2.1
   Phosphate + N Ribosylnicotinamide <=> H+ + Nicotinamide + Alpha-D-Ribose 1-phosphate  (cytosol)
   Genes: k141_63_364
   KEGG R02294; MetaNetX MNXR103048

6. Nucleotide phosphatase, EC 2.4.2.1
   H+ + Nicotinate + Alpha-D-Ribose 1-phosphate => Nicotinate D-ribonucleoside + Phosphate  (cytosol)
   Genes: k141_63_364
   KEGG R02295; MetaNetX MNXR102011

Subsystem: NAD Metabolism